One subsystem of AGORA2 Dorea longicatena DSM 13814, a genome-scale metabolic model of Dorea longicatena DSM 13814, version 2.01: 9 reactions and 13 genes.

reaction | equation | compartment | EC | gene rule | PMID
Alanine dehydrogenase (EC 1.4.1.1) | L-alanine + H2O + NAD+ <-> H+ + NADH + Ammonium + Pyruvate | cytosol | 1.4.1.1 | 411462.6.peg.1678 | -
Alanine Racemase | L-alanine <-> D-alanine | cytosol | 5.1.1.1 | 411462.6.575.peg | -
D-alanine--D-alanine ligase (EC 6.3.2.4) | 2 D-alanine + ATP -> ADP + D-Alanyl-D-alanine + H+ + phosphate | cytosol | 6.3.2.4 | 411462.6.peg.818 | -
Argininosuccinate Lyase | N(omega)-(L-Arginino)succinate <-> L-arginine + Fumarate | cytosol | 4.3.2.1 | 411462.6.1138_26.peg or 411462.6.673_25.peg | -
Argininosuccinate Synthase | L-aspartate + ATP + L-citrulline -> AMP + N(omega)-(L-Arginino)succinate + H+ + Diphosphate | cytosol | 6.3.4.5 | 411462.6.2737_23.peg | -
asparagine synthetase | L-aspartate + ATP + Ammonium -> AMP + L-asparagine + H+ + Diphosphate | cytosol | 6.3.1.1 | 411462.6.404.peg | -
L-Asparagine Amidohydrolase / Cyanoamino Acid Metabolism / Nitrogen Metabolism Ec:3.5.1.1 Ec:3.5.1.38 | L-asparagine + H2O -> L-aspartate + Ammonium | cytosol | 3.5.1.38 | 411462.6.2666_16.peg | -
L-aspartase | L-aspartate -> Fumarate + Ammonium | cytosol | 4.3.1.1 | 411462.6.peg.180 or 411462.6.peg.471 | -
Aspartate Transaminase | 2-Oxoglutarate + L-aspartate <-> L-glutamate + Oxaloacetate | cytosol | 2.6.1.1 | 411462.6.2197.peg or 411462.6.2513.peg or 411462.6.2709.peg | -

Subsystem: Alanine and aspartate metabolism